One subsystem of iCN718 strain model 470.1576, a genome-scale metabolic model of Acinetobacter baumannii strain 470.1576: 11 reactions and 17 genes.

- ATP C10H12N5O13P3 + TRNA(Trp) + L-Tryptophan -> AMP C10H12N5O7P + Diphosphate + L-Tryptophanyl-tRNA(Trp) in the cytosol. Tryptophanyl-tRNA synthetase (EC 6.1.1.2), encoded by ABAYE0788.
- H2O + Indole 3 acetamide C10H10N2O <-> Indole 3 acetate C10H8NO2 + Ammonium in the cytosol. Amidase (EC 3.5.1.4), encoded by ABAYE1700 or ABAYE2422.
- L Formylkynurenine C11H12N2O4 + H2O <-> L-Alanine + H+ + N-Formylanthranilate in the cytosol. L-Formylkynurenine hydrolase (EC 3.7.1.3), encoded by ABAYE1599.
- L Kynurenine C10H12N2O3 + H2O <-> L-Alanine + Anthranilate + H+ in the cytosol. Kynureninase (EC 3.7.1.3), encoded by ABAYE1599.
- H2O + 3 Hydroxy L kynurenine C10H12N2O4 <-> 3 Hydroxyanthranilate C7H7NO3 + L-Alanine in the cytosol. 3 Hydroxy L kynurenine hydrolase (EC 3.7.1.3), encoded by ABAYE1599.
- 2 3 Hydroxyanthranilate C7H7NO3 + 2 O2 -> Cinnavalinante + 2 Hydrogen peroxide in the cytosol. CTLSE, encoded by ABAYE2270 or ABAYE2342 or ABAYE3366.
- H+ + Indolepyruvate C11H8NO3 <-> CO2 + Indole 3 acetaldehyde C10H9NO in the cytosol. Indole 3 pyruvate decarboxylase (EC 4.1.1.43, 4.1.1.74), encoded by ABAYE1030.
- H2O + Indole 3 acetaldehyde C10H9NO + Nicotinamide adenine dinucleotide -> 2 H+ + Indole 3 acetate C10H8NO2 + Nicotinamide adenine dinucleotide - reduced in the cytosol. Aldehyde dehydrogenase (indole-3-acetaldehyde, NAD) (EC 1.2.1.3), encoded by ABAYE1028 or ABAYE1460 or ABAYE2837.
- H2O + Indole 3 acetaldehyde C10H9NO + Nicotinamide adenine dinucleotide phosphate -> 2 H+ + Indole 3 acetate C10H8NO2 + Nicotinamide adenine dinucleotide phosphate - reduced in the cytosol. Aldehyde dehydrogenase  indole 3 acetaldehyde  NADP (EC 1.2.1.5), encoded by ABAYE1028 or ABAYE1460 or ABAYE2837.
- 2 Oxoadipate + Coenzyme A + Nicotinamide adenine dinucleotide -> CO2 + Glutaryl-CoA mitochondria + Nicotinamide adenine dinucleotide - reduced in the cytosol. ODH2E, encoded by ABAYE0780.
- 5-Methyltetrahydrofolate + 3-(2-Aminoethyl)-1H-indol-5-ol <-> 5-Formyltetrahydrofolate + H2O + 5-MeOT in the cytosol. MTFF, encoded by ABAYE0624 or ABAYE2481 or ABAYE2566 or ABAYE2771 or ABAYE2871.

Genes: ABAYE0788, ABAYE1028, ABAYE1460, ABAYE2837, ABAYE1700, ABAYE2422, ABAYE1599, ABAYE1030, ABAYE2270, ABAYE2342, ABAYE3366, ABAYE0780, ABAYE0624, ABAYE2481, ABAYE2566, ABAYE2771, ABAYE2871

Subsystem: Tryptophan metabolism